Ubiquinone and other terpenoid-quinone biosynthesis in an organism or community that the file does not name
Subsystem of allWorkspace (diCenzo-GC/Tn-Core), a genome-scale metabolic model of an organism or community that the file does not name. It holds 9 reactions and 6 genes.
The model file names no subsystems; reactions are grouped by the subsystem or pathway that their identifiers have in BiGG, VMH, KEGG or MetaCyc, so a group may be only a fragment of its pathway.

1. L-Tyrosine:2-oxoglutarate aminotransferase (rxn00527_c0), EC 2.6.1.1, 2.6.1.5, 2.6.1.57
   2-Oxoglutarate + L-Tyrosine <-> L-Glutamate + p-hydroxyphenylpyruvate  (cytosol)
   Genes: smc00385
   Note: PROTEIN_ASSOCIATION:smc00385;KEGG_RID:R00734;PROTEIN_CLASS:2.6.1.5

2. rxn03397_c0, EC 2.1.1.201
   S-Adenosyl-L-methionine + 2-Octaprenyl-6-methoxy-1,4-benzoquinone -> H+ + S-Adenosyl-homocysteine + 2-Octaprenyl-3-methyl-6-methoxy-1,4-benzoquinone  (cytosol)
   Genes: smc01155
   Note: PROTEIN_ASSOCIATION:ubiE;KEGG_RID:R04990;PROTEIN_CLASS:2.1.1.-

3. 2-Octaprenyl-3-methyl-6-methoxy-1,4-benzoquinone ,NADPH2:oxygen (rxn04139_c0), EC 1.14.13.-
   NADPH + O2 + 2-Octaprenyl-3-methyl-6-methoxy-1,4-benzoquinone -> H2O + NADP + 2-Octaprenyl-3-methyl-5-hydroxy-6-methoxy-1,4-benzoquinone  (cytosol)
   Genes: unknown gene
   Note: PROTEIN_ASSOCIATION:Unknown;KEGG_RID:R06146;PROTEIN_CLASS:1.14.13.-

4. 3-demethylubiquinone-9 3-o-methyltransferase (rxn11946_c0), EC 2.1.1.64
   S-Adenosyl-L-methionine + 2-Octaprenyl-3-methyl-5-hydroxy-6-methoxy-1,4-benzoquinone -> Ubiquinone-8 + S-Adenosyl-homocysteine  (cytosol)
   Genes: smc02440
   Note: PROTEIN_ASSOCIATION:UbiG;KEGG_RID:R05614;PROTEIN_CLASS:2.1.1.64

5. chorismate pyruvate-lyase (4-hydroxybenzoate-forming) (rxn00966_c0), EC 4.1.3.40
   Chorismate -> Pyruvate + 4-Hydroxybenzoate  (cytosol)
   Genes: unknown gene
   Note: PROTEIN_ASSOCIATION:Unknown;KEGG_RID:R01302;PROTEIN_CLASS:4.1.3.40

6. Hydroxybenzoate octaprenyltransferase (rxn03893_c0), EC 2.5.1.-, 2.5.1.39
   4-Hydroxybenzoate + Farnesylfarnesylgeraniol -> PPi + 3-Octaprenyl-4-hydroxybenzoate  (cytosol)
   Genes: smc00988
   Note: PROTEIN_ASSOCIATION:ubiA;KEGG_RID:R05615;PROTEIN_CLASS:2.5.1.-

7. Octaprenyl-hydroxybenzoate decarboxylase (rxn03393_c0), EC 4.1.1.-
   H+ + 3-Octaprenyl-4-hydroxybenzoate -> CO2 + 2-Octaprenylphenol  (cytosol)
   Genes: sma1288
   Note: PROTEIN_ASSOCIATION:((sma2219 or smb20135 or sma1285) or (smb20136 or sma2217 or sma1288));KEGG_RID:R04986;PROTEIN_CLASS:4.1.1.-

8. rxn03394 (rxn03394_c0), EC 1.14.13.-
   H+ + NADPH + O2 + 2-Octaprenylphenol -> H2O + NADP + 2-Octaprenyl-6-hydroxyphenol  (cytosol)
   Genes: smc01156
   Note: PROTEIN_ASSOCIATION:aarF;KEGG_RID:R04987

9. 2-octaprenyl-6-hydroxyphenol methylase (rxn03395_c0), EC 2.1.1.222
   S-Adenosyl-L-methionine + 2-Octaprenyl-6-hydroxyphenol -> H+ + S-Adenosyl-homocysteine + 2-Octaprenyl-6-methoxyphenol  (cytosol)
   Genes: smc02440
   Note: PROTEIN_ASSOCIATION:UbiG;KEGG_RID:R04988;PROTEIN_CLASS:2.1.1.64

Genes: smc00385, smc01155, sma1288, smc01156, smc00988, smc02440